ethanolamine utilization in an organism or community that the file does not name
Subsystem of B22L (wtscott31/megasphaera-mjr8396c-gem), a genome-scale metabolic model of an organism or community that the file does not name. It holds 23 reactions and 8 genes.

1. ATP:acetate phosphotransferase (rxn00225_c0), EC 2.7.2.1
   ATP + Acetate ⇌ ADP + Acetylphosphate  (cytosol)
   Genes: NZ_CP007443_1_546 or NZ_CP007443_1_739
   KEGG R00315; MetaNetX MNXR95269

2. acetyl-CoA:phosphate acetyltransferase (rxn00173_c0), EC 2.3.1.8
   Phosphate + Acetyl-CoA ⇌ CoA + Acetylphosphate  (cytosol)
   Genes: NZ_CP007443_1_738
   KEGG R00230; MetaNetX MNXR103319

3. Ethanol:NAD+ oxidoreductase (rxn00543_c0), EC 1.1.1.1
   NAD + Ethanol ⇌ H+ + NADH + Acetaldehyde  (cytosol)
   Genes: NZ_CP007443_1_328 or NZ_CP007443_1_411
   KEGG R00754; MetaNetX MNXR95725

4. acetaldehyde:NAD+ oxidoreductase (CoA-acetylating) (rxn00171_c0), EC 1.2.1.10
   NAD + CoA + Acetaldehyde ⇌ H+ + NADH + Acetyl-CoA  (cytosol)
   Genes: NZ_CP007443_1_328
   KEGG R00228; MetaNetX MNXR95210

5. Glycerol:NAD+ oxidoreductase (rxn00763_c0), EC 1.1.1.1
   NAD + Glycerol ⇌ H+ + NADH + D-Glyceraldehyde  (cytosol)
   Genes: NZ_CP007443_1_1222 or NZ_CP007443_1_1645 or NZ_CP007443_1_328 or NZ_CP007443_1_411 or NZ_CP007443_1_935
   KEGG R01036; MetaNetX MNXR95709

6. butanal:NAD+ oxidoreductase (CoA-acylating) (rxn00869_c0), EC 1.2.1.10
   NAD + CoA + Butanal ⇌ H+ + NADH + Butyryl-CoA  (cytosol)
   Genes: NZ_CP007443_1_328
   KEGG R01172; MetaNetX MNXR96320

7. ATP:propanoate phosphotransferase (rxn00985_c0), EC 2.7.2.15, 2.7.2.1
   ATP + Propionate ⇌ ADP + Propionyl phosphate  (cytosol)
   Genes: NZ_CP007443_1_546 or NZ_CP007443_1_739
   KEGG R01353; MetaNetX MNXR106946

8. Retinol:NAD+ oxidoreductase (rxn01530_c0), EC 1.1.1.1
   NAD + Retinol ⇌ H+ + NADH + Retinal  (cytosol)
   Genes: NZ_CP007443_1_328 or NZ_CP007443_1_411
   KEGG R02124; MetaNetX MNXR103439

9. (R)-Mevalonate:NAD+ oxidoreductase (rxn01608_c0), EC 1.1.1.1
   NADH + Mevaldate → NAD + Mevalonic acid  (cytosol)
   Genes: NZ_CP007443_1_328 or NZ_CP007443_1_411
   KEGG R02246; MetaNetX MNXR107403

10. Propane-1,3-diol:NAD+ 1-oxidoreductase (rxn01710_c0), EC 1.1.1.1
   H+ + NADH + Propanal ⇌ NAD + Optal  (cytosol)
   Genes: NZ_CP007443_1_328 or NZ_CP007443_1_411
   KEGG R02377; MetaNetX MNXR95727

11. Phenylethylalcohol:NAD+ oxidoreductase (rxn01902_c0), EC 1.1.1.1
   NAD + 2-phenylethanol ⇌ H+ + NADH + alpha-Tolualdehyde  (cytosol)
   Genes: NZ_CP007443_1_328 or NZ_CP007443_1_411
   KEGG R02611; MetaNetX MNXR95722

12. 4-Hydroxyphenylethanol:NAD+ oxidoreductase (rxn02996_c0), EC 1.1.1.1
   NAD + Tyrosol ⇌ H+ + NADH + 4-Hydroxyphenylacetaldehyde  (cytosol)
   Genes: NZ_CP007443_1_328 or NZ_CP007443_1_411
   KEGG R04304; MetaNetX MNXR108795

13. rxn03282 (rxn03282_c0), EC 1.1.1.1
   NAD + 5beta-Cholestane-3alpha,7alpha,26-triol ⇌ H+ + NADH + 3alpha,7alpha-Dihydroxy-5beta-cholestan-26-al  (cytosol)
   Genes: NZ_CP007443_1_328 or NZ_CP007443_1_411
   KEGG R04805; MetaNetX MNXR109129

14. 3,4-Dihydroxyphenylethyleneglycol:NAD+ oxidoreductase (rxn03333_c0), EC 1.1.1.1
   NAD + 3,4-Dihydroxyphenylethyleneglycol ⇌ H+ + NADH + 3,4-Dihydroxymandelaldehyde  (cytosol)
   Genes: NZ_CP007443_1_328 or NZ_CP007443_1_411
   KEGG R04880; MetaNetX MNXR94833

15. 3-Methylbutanol:NAD(P) oxidoreductase (rxn03955_c0), EC 1.1.1.1
   NAD + Isoamyl alcohol ⇌ H+ + NADH + 3-Methylbutanal  (cytosol)
   Genes: NZ_CP007443_1_328 or NZ_CP007443_1_411
   MetaNetX MNXR95720

16. 1-hydroxymethylnaphthalene:NAD+ oxidoreductase (rxn04726_c0), EC 1.1.1.1
   NAD + 1-Naphthalenemethanol ⇌ H+ + NADH + 1-Naphthaldehyde  (cytosol)
   Genes: NZ_CP007443_1_328 or NZ_CP007443_1_411
   KEGG R06917; MetaNetX MNXR110642

17. (2-naphthyl)methanol:NAD+ oxidoreductase (rxn04736_c0), EC 1.1.1.1
   NAD + (2-Naphthyl)methanol ⇌ H+ + NADH + 2-Naphthaldehyde  (cytosol)
   Genes: NZ_CP007443_1_328 or NZ_CP007443_1_411
   KEGG R06927; MetaNetX MNXR110652

18. Trichloroethanol:NAD+ oxidoreductase (rxn04908_c0), EC 1.1.1.1
   H+ + NADH + Chloral hydrate → H2O + NAD + Trichloroethanol  (cytosol)
   Genes: NZ_CP007443_1_328 or NZ_CP007443_1_411
   KEGG R07105; MetaNetX MNXR110813

19. alcophosphamide:NAD+ oxidoreductase (rxn11809_c0), EC 1.1.1.1
   H+ + NADH + Aldophosphamide ⇌ NAD + Alcophosphamide  (cytosol)
   Genes: NZ_CP007443_1_328 or NZ_CP007443_1_411
   KEGG R08281; MetaNetX MNXR111836

20. 2-phenyl-1,3-propanediol monocarbamate:NAD+ oxidoreductase (rxn11834_c0), EC 1.1.1.1
   NAD + 2-Phenyl-1,3-propanediol monocarbamate ⇌ H+ + NADH + 3-Carbamoyl-2-phenylpropionaldehyde  (cytosol)
   Genes: NZ_CP007443_1_328 or NZ_CP007443_1_411
   KEGG R08306; MetaNetX MNXR111858

21. 4-hydroxy-5-phenyltetrahydro-1,3-oxazin-2-one:NAD+ oxidoreductase (rxn11838_c0), EC 1.1.1.1
   NAD + 4-Hydroxy-5-phenyltetrahydro-1,3-oxazin-2-one ⇌ H+ + NADH + 5-Phenyl-1,3-oxazinane-2,4-dione  (cytosol)
   Genes: NZ_CP007443_1_328 or NZ_CP007443_1_411
   KEGG R08310; MetaNetX MNXR111862

22. trans-3-Chloro-2-propene-1-ol:NAD+ oxidoreductase (rxn14054_c0), EC 1.1.1.1
   NAD + trans-3-Chloro-2-propene-1-ol ⇌ H+ + NADH + 3-Chloroallyl aldehyde  (cytosol)
   Genes: NZ_CP007443_1_328 or NZ_CP007443_1_411
   KEGG R05233; MetaNetX MNXR109409

23. cis-3-Chloro-2-propene-1-ol:NAD+ oxidoreductase (rxn14089_c0), EC 1.1.1.1
   NAD + cis-3-Chloro-2-propene-1-ol ⇌ H+ + NADH + cis-3-Chloroallyl aldehyde  (cytosol)
   Genes: NZ_CP007443_1_328 or NZ_CP007443_1_411
   KEGG R05234; MetaNetX MNXR109410